# Lysine biosynthesis - Listeria monocytogenes La111 (serotype 1/2a)
KEGG pathway lmoe00300
Organism: Listeria monocytogenes La111 (serotype 1/2a) (Prokaryotes > Bacteria > Bacilli > Listeria)
Projected from a reference pathway through KEGG orthologs, so not all of it need apply to this organism.
Class: Metabolism > Amino acid metabolism

[Lysine biosynthesis, acetyl-DAP pathway, aspartate => lysine (module M00525, complete in this genome)]
(1) L-Aspartate => 4-Phospho-L-aspartate. ATP + L-Aspartate <=> ADP + 4-Phospho-L-aspartate (R00480, EC 2.7.2.4). Catalysed by aspartate kinase: BN418_1458, BN418_1685, BN418_2819.
(2) 4-Phospho-L-aspartate => L-Aspartate 4-semialdehyde. L-Aspartate 4-semialdehyde + Orthophosphate + NADP+ <=> 4-Phospho-L-aspartate + NADPH + H+ (R02291, EC 1.2.1.11). Catalysed by aspartate-semialdehyde dehydrogenase: BN418_1686.
(3) L-Aspartate 4-semialdehyde => (2S,4S)-4-Hydroxy-2,3,4,5-tetrahydrodipicolinate. L-Aspartate 4-semialdehyde + Pyruvate <=> (2S,4S)-4-Hydroxy-2,3,4,5-tetrahydrodipicolinate + H2O (R10147, EC 4.3.3.7). Catalysed by 4-hydroxy-tetrahydrodipicolinate synthase: BN418_1684.
(4) (2S,4S)-4-Hydroxy-2,3,4,5-tetrahydrodipicolinate => 2,3,4,5-Tetrahydrodipicolinate. 2,3,4,5-Tetrahydrodipicolinate + NAD+ + H2O <=> (2S,4S)-4-Hydroxy-2,3,4,5-tetrahydrodipicolinate + NADH + H+ (R04198, EC 1.17.1.8). Catalysed by 4-hydroxy-tetrahydrodipicolinate reductase: BN418_2289. Alternatively: 2,3,4,5-Tetrahydrodipicolinate + NADP+ + H2O <=> (2S,4S)-4-Hydroxy-2,3,4,5-tetrahydrodipicolinate + NADPH + H+ (R04199, EC 1.17.1.8). Catalysed by 4-hydroxy-tetrahydrodipicolinate reductase: BN418_2289.
(5) 2,3,4,5-Tetrahydrodipicolinate => N-Acetyl-L-2-amino-6-oxopimelate. 2,3,4,5-Tetrahydrodipicolinate + Acetyl-CoA + H2O <=> N-Acetyl-L-2-amino-6-oxopimelate + CoA (R04364, EC 2.3.1.89). Catalysed by tetrahydrodipicolinate N-acetyltransferase: BN418_1222.
(6) N-Acetyl-L-2-amino-6-oxopimelate => N6-Acetyl-LL-2,6-diaminoheptanedioate. N6-Acetyl-LL-2,6-diaminoheptanedioate + 2-Oxoglutarate <=> N-Acetyl-L-2-amino-6-oxopimelate + L-Glutamate (R04467, EC 2.6.1.-). Catalysed by aminotransferase: BN418_1217.
(7) N6-Acetyl-LL-2,6-diaminoheptanedioate <=> LL-2,6-Diaminoheptanedioate. N6-Acetyl-LL-2,6-diaminoheptanedioate + H2O <=> Acetate + LL-2,6-Diaminoheptanedioate (R02733, EC 3.5.1.47). Catalysed by N-acetyldiaminopimelate deacetylase: BN418_1223.
(8) LL-2,6-Diaminoheptanedioate <=> meso-2,6-Diaminoheptanedioate (R02735, EC 5.1.1.7). Catalysed by diaminopimelate epimerase: BN418_2426.
(9) meso-2,6-Diaminoheptanedioate => L-Lysine. meso-2,6-Diaminoheptanedioate <=> L-Lysine + CO2 (R00451, EC 4.1.1.20). Catalysed by diaminopimelate decarboxylase: BN418_2341.

[Lysine biosynthesis, succinyl-DAP pathway, aspartate => lysine (module M00016, partly present)]
(1) L-Aspartate => 4-Phospho-L-aspartate. Reaction R00480 (BN418_1458, BN418_1685, BN418_2819), as in step 1 of module M00525.
(2) 4-Phospho-L-aspartate => L-Aspartate 4-semialdehyde. Reaction R02291 (BN418_1686), as in step 2 of module M00525.
(3) L-Aspartate 4-semialdehyde => (2S,4S)-4-Hydroxy-2,3,4,5-tetrahydrodipicolinate. Reaction R10147 (BN418_1684), as in step 3 of module M00525.
(4) (2S,4S)-4-Hydroxy-2,3,4,5-tetrahydrodipicolinate => 2,3,4,5-Tetrahydrodipicolinate. Reaction R04198 (BN418_2289), as in step 4 of module M00525. Alternatively: Reaction R04199 (BN418_2289), as in step 4 of module M00525.
(5) 2,3,4,5-Tetrahydrodipicolinate => N-Succinyl-2-L-amino-6-oxoheptanedioate. Reaction R04365. No gene is listed for this step.
(6) N-Succinyl-2-L-amino-6-oxoheptanedioate <=> N-Succinyl-LL-2,6-diaminoheptanedioate. N-Succinyl-LL-2,6-diaminoheptanedioate + 2-Oxoglutarate <=> N-Succinyl-2-L-amino-6-oxoheptanedioate + L-Glutamate (R04475, EC 2.6.1.17). Catalysed by acetylornithine/N-succinyldiaminopimelate aminotransferase: BN418_1865.
(7) N-Succinyl-LL-2,6-diaminoheptanedioate => LL-2,6-Diaminoheptanedioate. N-Succinyl-LL-2,6-diaminoheptanedioate + H2O <=> Succinate + LL-2,6-Diaminoheptanedioate (R02734, EC 3.5.1.18). Catalysed by succinyl-diaminopimelate desuccinylase: BN418_0298, BN418_1909.
(8) LL-2,6-Diaminoheptanedioate <=> meso-2,6-Diaminoheptanedioate. Reaction R02735 (BN418_2426), as in step 8 of module M00525.
(9) meso-2,6-Diaminoheptanedioate => L-Lysine. Reaction R00451 (BN418_2341), as in step 9 of module M00525.

[Further reactions]
- 2-Oxoadipate <=> L-2-Aminoadipate. L-2-Aminoadipate + 2-Oxoglutarate <=> 2-Oxoadipate + L-Glutamate (R01939, EC 2.6.1.39). Catalysed by 2-aminoadipate transaminase: BN418_2525.
- meso-2,6-Diaminoheptanedioate => UDP-N-acetylmuramoyl-L-alanyl-gamma-D-glutamyl-meso-2,6-diaminopimelate. ATP + UDP-N-acetylmuramoyl-L-alanyl-D-glutamate + meso-2,6-Diaminoheptanedioate <=> ADP + Orthophosphate + UDP-N-acetylmuramoyl-L-alanyl-gamma-D-glutamyl-meso-2,6-diaminopimelate (R02788, EC 6.3.2.13). Catalysed by UDP-N-acetylmuramoyl-L-alanyl-D-glutamate--2,6-diaminopimelate ligase: BN418_2452.
- UDP-N-acetylmuramoyl-L-alanyl-gamma-D-glutamyl-meso-2,6-diaminopimelate => UDP-N-acetylmuramoyl-L-alanyl-D-glutamyl-6-carboxy-L-lysyl-D-alanyl-D-alanine. ATP + UDP-N-acetylmuramoyl-L-alanyl-gamma-D-glutamyl-meso-2,6-diaminopimelate + D-Alanyl-D-alanine <=> ADP + Orthophosphate + UDP-N-acetylmuramoyl-L-alanyl-D-glutamyl-6-carboxy-L-lysyl-D-alanyl-D-alanine (R04617, EC 6.3.2.10). Catalysed by UDP-N-acetylmuramoyl-tripeptide--D-alanyl-D-alanine ligase: BN418_1028.
- L-Homoserine <=> L-Aspartate 4-semialdehyde. L-Homoserine + NAD+ <=> L-Aspartate 4-semialdehyde + NADH + H+ (R01773, EC 1.1.1.3). Catalysed by homoserine dehydrogenase: BN418_3014.
- L-Homoserine <=> L-Aspartate 4-semialdehyde. L-Homoserine + NADP+ <=> L-Aspartate 4-semialdehyde + NADPH + H+ (R01775, EC 1.1.1.3). Catalysed by homoserine dehydrogenase: BN418_3014.

[Modules complete in this genome]
- Lysine biosynthesis, acetyl-DAP pathway, aspartate => lysine (M00525)
